De Novo Triacylglycerol Biosynthesis TG(18:1(11Z)/24:0/22:5(7Z,10Z,13Z,16Z,19Z)) (SMP0021778, PW022653)

Organism: Homo sapiens
Category: Metabolic

Description
A triglyceride (TG, triacylglycerol, TAG, or triacylglyceride) is an ester derived from glycerol and three fatty acids. Triglycerides are the main constituents of body fat in humans and other animals, as well as vegetable fat. They are also present in the blood to enable the bidirectional transference of adipose fat and blood glucose from the liver, and are a major component of human skin oils. (Wikipedia) De novo biosynthesis of triglycerides is also known as the phosphatidic acid pathway, and it is mainly associated with the liver and adipose tissue. All membrane-localized enzymes are coloured dark green in the image. First, dihydroxyacetone phosphate (or glycerone phosphate) from glycolysis is used by the cytosolic enzyme glycerol-3-phosphate dehydrogenase [NAD(+)] to synthesize sn-glycerol 3-phosphate. Second, the mitochondrial outer membrane enzyme glycerol-3-phosphate acyltransferase esterifies an acyl-group to the sn-1 position of sn-glycerol 3-phosphate to form 1-acyl-sn-glycerol 3-phosphate (lysophosphatidic acid or LPA). The next three steps are localized to the endoplasmic reticulum membrane. The enzyme 1-acyl-sn-glycerol-3-phosphate acyltransferase converts LPA into phosphatidic acid (1,2-diacyl-sn-glycerol 3-phosphate) by esterifying an acyl-group to the sn-2 position of the glycerol backbone. Next, magnesium-dependent phosphatidate phosphatase catalyzes the conversion of phosphatidic acid into diacylglycerol. Last, the enzyme diacylglycerol O-acyltransferase synthesizes triacylglycerol from diacylglycerol and a fatty acyl-CoA.

Steps
1. NADH + Dihydroxyacetone phosphate + Hydrogen Ion => NAD + Glycerol 3-phosphate; catalysed by Glycerol-3-phosphate dehydrogenase [NAD(+)], cytoplasmic (GPD1)
2. Glycerol 3-phosphate + cis-Vaccenoyl-CoA => Coenzyme A + LPA(18:1(11Z)/0:0); catalysed by Glycerol-3-phosphate acyltransferase 1, mitochondrial (GPAM)
3. Tetracosanoyl-CoA + LPA(18:1(11Z)/0:0) => Coenzyme A + PA(18:1(11Z)/24:0); catalysed by 1-acyl-sn-glycerol-3-phosphate acyltransferase alpha (AGPAT1)
4. Water + PA(18:1(11Z)/24:0) => DG(18:1(11Z)/24:0/0:0) + Phosphate; catalysed by Phosphatidate phosphatase LPIN1 (LPIN1)
5. Clupanodonoyl-CoA + DG(18:1(11Z)/24:0/0:0) => Coenzyme A + TG(18:1(11Z)/24:0/22:5(7Z,10Z,13Z,16Z,19Z)); catalysed by Diacylglycerol O-acyltransferase 1 (DGAT1)

Linked pathways
Glycolysis via Dihydroxyacetone phosphate

Proteins
Glycerol-3-phosphate acyltransferase 1, mitochondrial (GPAM, Q9HCL2); Glycerol-3-phosphate dehydrogenase [NAD(+)], cytoplasmic (GPD1, P21695); 1-acyl-sn-glycerol-3-phosphate acyltransferase alpha (AGPAT1, Q99943); Diacylglycerol O-acyltransferase 1 (DGAT1, O75907); Phosphatidate phosphatase LPIN1 (LPIN1, Q14693)

Metabolites
Clupanodonoyl-CoA; Coenzyme A; DG(18:1(11Z)/24:0/0:0); Dihydroxyacetone phosphate; Glycerol 3-phosphate; Hydrogen Ion; LPA(18:1(11Z)/0:0); NAD; NADH; PA(18:1(11Z)/24:0); Phosphate; TG(18:1(11Z)/24:0/22:5(7Z,10Z,13Z,16Z,19Z)); Tetracosanoyl-CoA; Water; cis-Vaccenoyl-CoA

References
PMID 18238778, PMID 21873652, PMID 16214399, PMID 8944226, PMID 24549054, PMID 7772607, PMID 14702039, PMID 17974005